Cardiolipin Biosynthesis CL(8:0/8:0/18:2(9Z,11Z)/21:0) (SMP0288526)

Organism: Homo sapiens
Category: Metabolite Pathway / Metabolic

Metabolites
Glycerol 3-phosphate; Liver; Protein

Summary
Cardiolipin (CL) is an important component of the inner mitochondrial membrane where it constitutes about 20% of the total lipid composition. It is essential for the optimal function of numerous enzymes that are involved in mitochondrial energy metabolism (Wikipedia). Cardiolipin biosynthesis occurs mainly in the mitochondria, but there also exists an alternative synthesis route for CDP-diacylglycerol that takes place in the endoplasmic reticulum. This second route may supplement this pathway. All membrane-localized enzymes are coloured dark green in the image. First, dihydroxyacetone phosphate (or glycerone phosphate) from glycolysis is used by the cytosolic enzyme glycerol-3-phosphate dehydrogenase [NAD(+)] to synthesize sn-glycerol 3-phosphate. Second, the mitochondrial outer membrane enzyme glycerol-3-phosphate acyltransferase esterifies an acyl-group to the sn-1 position of sn-glycerol 3-phosphate to form 1-acyl-sn-glycerol 3-phosphate (lysophosphatidic acid or LPA). Third, the enzyme 1-acyl-sn-glycerol-3-phosphate acyltransferase converts LPA into phosphatidic acid (PA or 1,2-diacyl-sn-glycerol 3-phosphate) by esterifying an acyl-group to the sn-2 position of the glycerol backbone. PA is then transferred to the inner mitochondrial membrane to continue cardiolipin synthesis. Fourth, magnesium-dependent phosphatidate cytidylyltransferase catalyzes the conversion of PA into CDP-diacylglycerol. Fifth, CDP-diacylglycerol--glycerol-3-phosphate 3-phosphatidyltransferase synthesizes phosphatidylglycerophosphate (PGP). Sixth, phosphatidylglycerophosphatase and protein-tyrosine phosphatase dephosphorylates PGP to form phosphatidylglycerol (PG). Last, cardiolipin synthase catalyzes the synthesis of cardiolipin by transferring a phosphatidyl group from a second CDP-diacylglycerol to PG. It requires a divalent metal cation cofactor.

References
PMID 16678169, PMID 21173190, PMID 22409430, PMID 16460752, PMID 24549054, PMID 7772607, PMID 14702039, PMID 17974005